One subsystem of 936548.0 (lanl/friendlyNets), a genome-scale metabolic model of Actinomyces sp. ICM47: 5 reactions and 7 genes.
The model file names no subsystems; reactions are grouped by the subsystem or pathway that their identifiers have in BiGG, VMH, KEGG or MetaCyc, so a group may be only a fragment of its pathway.

- UDP-glucose <-> UDP-galactose in the cytosol. UDPglucose 4-epimerase (EC 5.1.3.2), encoded by EJG15165.1 or EJG15510.1 or EJG15699.1.
- UDP-galactose <-> UDP-D-galacto-1,4-furanose in the cytosol. UDP-D-galactopyranose furanomutase (EC 5.4.99.9), encoded by EJG14801.1.
- Sucrose + H2O -> D-Glucose + D-Fructose in the cytosol. sucrose glucohydrolase (EC 3.2.1.10, 3.2.1.20, 3.2.1.48), encoded by EJG15256.1.
- N-Acetyl-D-galactosamine 6-phosphate + H2O <-> D-Galactosamine 6-phosphate + Acetate in the cytosol. N-Acetyl-D-galactosamine 6-phosphate amidohydrolase (EC 3.5.1.25), encoded by EJG14541.1.
- ATP + Galactose -> D-Galactose 1-phosphate + ADP + H+ in the cytosol. ATP:D-galactose 1-phosphotransferase (EC 2.7.1.6), encoded by EJG14144.1.

Genes: EJG15165.1, EJG15510.1, EJG15699.1, EJG15256.1, EJG14801.1, EJG14541.1, EJG14144.1

Subsystem: Galactose metabolism